One subsystem of 585528.11 (emmamglass/bacterialvaginosis_interactions), a genome-scale metabolic model of Gardnerella vaginalis ATCC 14018 = JCM 11026: 3 reactions and 3 genes.
The model file names no subsystems; reactions are grouped by the subsystem or pathway that their identifiers have in BiGG, VMH, KEGG or MetaCyc, so a group may be only a fragment of its pathway.
Gene identifiers with a prefix, such as gvg:HMPREF0421_21285, appear to be sequence matches in KEGG and can belong to other species.

1. cis-3-Chloro-2-propene-1-ol:NAD+ oxidoreductase, EC 1.1.1.1
   cis-3-Chloro-2-propene-1-ol + NAD <-> cis-3-Chloroallyl aldehyde + NADH + H+  (cytosol)
   Genes: gvg:HMPREF0421_21285 or gvg:HMPREF0421_20841

2. Reduced Ferredoxin:Acetylene Oxidoreductase (Atp-Hydrolysing), EC 1.18.6.1
   Ethyne + H2O + ATP + H+ + Reducedferredoxin <-> Ethylene + ADP + Phosphate + Oxidizedferredoxin  (cytosol)
   Genes: cyp:PCC8801_1785

3. rxn04782, EC 4.1.1.-
   H+ + 3-Oxopropanoate <-> CO2 + Acetaldehyde  (cytosol)

Genes: gvg:HMPREF0421_21285, gvg:HMPREF0421_20841, cyp:PCC8801_1785

Subsystem: Chloroalkane and chloroalkene degradation